Model Exported from COBRA Toolbox (emilpaulitz/PCM): MetaCyc:3,8-divinyl-chlorophyllide a biosynthesis I (aerobic, light-dependent)
Organism: an organism or community that the file does not name
5 reactions and 5 genes.

1. magnesium-protoporphyrin IX monomethyl ester (oxidative) cyclase (MgPPOR_h2), EC 1.14.13.81
   NADPH + O2, oxygen + H+, proton + 13(1)-Hydroxy-magnesium-protoporphyrin IX 13-monomethyl ester -> 2 H2O, water + NADP+ + 13(1)-Oxo-magnesium-protoporphyrin IX 13-monomethyl ester  (chloroplast)
   Genes: ATKyr_1_3G51990

2. uroporphyrinogen III decarboxylase d0 (UPPD_h_EXP_1), EC 4.1.1.37
   4 H+, proton + Uroporphyrinogen_III -> Coproporphyrinogen_III + 4 CO2, carbon dioxide  (chloroplast)
   Genes: ATKyr_1_2G40930

3. coproporphyrinogen III oxidase d0 (CPPGO_h), EC 1.3.3.3
   O2, oxygen + 2 H+, proton + Coproporphyrinogen_III -> 2 H2O, water + Protoporphyrinogen_IX + 2 CO2, carbon dioxide  (chloroplast)
   Genes: ATKyr_1_1G12390

4. protoporphyrinogen-IX:oxygen oxidoreductase (R03222), EC 1.3.3.4
   3 O2, oxygen + Protoporphyrinogen_IX -> 3 Hydrogen peroxide + Protoporphyrin  (chloroplast)
   Genes: ATKyr_1_4G12060

5. uroporphyrinogen III decarboxylase d0 (UPPD_h_EXP_2), EC 4.1.1.37
   4 H+, proton + Uroporphyrinogen_III -> Coproporphyrinogen_III + 4 CO2, carbon dioxide  (chloroplast)
   Genes: ATKyr_1_3G24050

Genes: ATKyr_1_1G12390, ATKyr_1_3G51990, ATKyr_1_4G12060, ATKyr_1_2G40930, ATKyr_1_3G24050